One subsystem of AGORA 1.03 Parabacteroides merdae ATCC 43184, a genome-scale metabolic model of Parabacteroides merdae ATCC 43184: 8 reactions and 4 genes.

- dCMP + H2O + H+ ⇌ dUMP + Ammonium in the cytosol. DCMP Deaminase (EC 3.5.4.12), encoded by 411477.4.peg.1268.
- dUMP + H2O → Deoxyuridine + phosphate in the cytosol. 5-Nucleotidase (dUMP) (EC 3.1.3.5, 3.1.3.89), encoded by 411477.4.peg.475.
- Deoxycytidine + H2O + H+ → Deoxyuridine + Ammonium in the cytosol. Deoxycytidine Deaminase (EC 3.5.4.5), encoded by 411477.4.peg.1074.
- dUTP + H2O → dUMP + H+ + Diphosphate in the cytosol. DUTP Diphosphatase (EC 3.6.1.-, 3.6.1.23, 3.6.1.9), encoded by 411477.4.peg.214.
- H2O + UMP → phosphate + Uridine in the cytosol. 5-Nucleotidase (UMP) (EC 3.1.3.5), no gene assigned.
- CMP + H2O → Cytidine + phosphate in the cytosol. 5-Nucleotidase (CMP) (EC 3.1.3.5, 3.1.3.91), no gene assigned.
- Cytidine + H2O + H+ → Ammonium + Uridine in the cytosol. Cytidine Deaminase (EC 3.5.4.5), encoded by 411477.4.peg.1074.
- dTMP + H2O → phosphate + Thymidine in the cytosol. 5-Nucleotidase (dTMP) (EC 3.1.3.35, 3.1.3.5, 3.1.3.89), no gene assigned.

Genes: 411477.4.peg.1074, 411477.4.peg.1268, 411477.4.peg.214, 411477.4.peg.475

Subsystem: Pyrimidine catabolism